Cardiolipin Biosynthesis CL(16:1(9Z)/15:0cycw5/16:1(9Z)/14:0) (SMP0675208)

Organism: Pseudomonas aeruginosa (strain PA7)
Category: Metabolite Pathway / Metabolic
Propagated by homology from SMP0641457

Summary:
Phospholipids are membrane components in E. coli. The major phospholipids of E. coli are phosphatidylethanolamine, phosphatidylglycerol, and cardiolipin. All phospholipids contain sn-glycerol-3-phosphate esterified with fatty acids at the sn-1 and sn-2 positions. The reaction starts from a glycerone phosphate (dihydroxyacetone phosphate) produced in glycolysis. The glycerone phosphate is transformed into an sn-glycerol 3-phosphate (glycerol 3 phosphate) by NADPH-driven glycerol-3-phosphate dehydrogenase. sn-Glycerol 3-phosphate is transformed to a 1-acyl-sn-glycerol 3-phosphate (lysophosphatidic acid). This can be achieved by an sn-glycerol-3-phosphate acyltransferase that interacts either with a long-chain acyl-CoA or with an acyl-[acp]. The 1-acyl-sn-glycerol 3-phosphate is transformed into a 1,2-diacyl-sn-glycerol 3-phosphate (phosphatidic acid) through a 1-acylglycerol-3-phosphate O-acyltransferase. This compound is then converted into a CPD-diacylglycerol through a CTP phosphatidate cytididyltransferase. CPD-diacylglycerol can be transformed either into an L-1-phosphatidylserine or an L-1-phosphatidylglycerol-phosphate through a phosphatidylserine synthase or a phosphatidylglycerophosphate synthase, respectively. The L-1-phosphatidylserine transforms into L-1-phosphatidylethanolamine through a phosphatidylserine decarboxylase. On the other hand, L-1-phosphatidylglycerol-phosphate gets transformed into an L-1-phosphatidyl-glycerol through a phosphatidylglycerophosphatase. These 2 products combine to produce a cardiolipin and an ethanolamine. The L-1 phosphatidyl-glycerol can also interact with cardiolipin synthase resulting in a glycerol and a cardiolipin.